glutaryl-CoA degradation in Oribacterium sp. P6A1
Subsystem of Oribacterium_sp._P6A1_[OrispP6A1_FD]-draft (thh32/MiMiC2), a genome-scale metabolic model of Oribacterium sp. P6A1. It holds 19 reactions and 1 gene.

1. (S)-3-Hydroxybutanoyl-CoA:NAD+ oxidoreductase (rxn01451_c0), EC 1.1.1.35
   NAD + (S)-3-Hydroxybutyryl-CoA <-> H+ + NADH + Acetoacetyl-CoA  (cytosol)
   Genes: scaffold00025_34129_35013

2. (S)-3-Hydroxyhexadecanoyl-CoA:NAD+ oxidoreductase (rxn03239_c0), EC 1.1.1.35
   NAD + (S)-3-Hydroxyhexadecanoyl-CoA <-> H+ + NADH + 3-Oxopalmitoyl-CoA  (cytosol)
   Genes: scaffold00025_34129_35013

3. (S)-3-Hydroxydodecanoyl-CoA:NAD+ oxidoreductase (rxn03242_c0), EC 1.1.1.35
   NAD + (S)-3-Hydroxydodecanoyl-CoA <-> H+ + NADH + 3-Oxododecanoyl-CoA  (cytosol)
   Genes: scaffold00025_34129_35013

4. (S)-Hydroxydecanoyl-CoA:NAD+ oxidoreductase (rxn03244_c0), EC 1.1.1.35
   NAD + (S)-Hydroxydecanoyl-CoA <-> H+ + NADH + 3-Oxodecanoyl-CoA  (cytosol)
   Genes: scaffold00025_34129_35013

5. (S)-Hydroxyoctanoyl-CoA:NAD+ oxidoreductase (rxn03246_c0), EC 1.1.1.35
   NAD + (S)-Hydroxyoctanoyl-CoA <-> H+ + NADH + 3-Oxooctanoyl-CoA  (cytosol)
   Genes: scaffold00025_34129_35013

6. (S)-Hydroxyhexanoyl-CoA:NAD+ oxidoreductase (rxn03249_c0), EC 1.1.1.35
   NAD + (S)-Hydroxyhexanoyl-CoA <-> H+ + NADH + 3-Oxohexanoyl-CoA  (cytosol)
   Genes: scaffold00025_34129_35013

7. 3alpha,7alpha,24-trihydroxy-5beta-cholestanoyl-CoA:NAD+ oxidoreductase (rxn03287_c0), EC 1.1.1.35
   NAD + 3alpha,7alpha,24-Trihydroxy-5beta-cholestanoyl-CoA <-> H+ + NADH + 3alpha,7alpha-Dihydroxy-5beta-24-oxocholestanoyl-CoA  (cytosol)
   Genes: scaffold00025_34129_35013

8. 3alpha,7alpha,12alpha,24-tetrahydroxy-5beta-cholestanoyl-CoA:NAD+ oxidoreductase (rxn03289_c0), EC 1.1.1.35
   NAD + 3alpha,7alpha,12alpha,24-Tetrahydroxy-5beta-cholestanoyl-CoA <-> H+ + NADH + 3alpha,7alpha,12alpha-Trihydroxy-5beta-24-oxocholestanoyl-CoA  (cytosol)
   Genes: scaffold00025_34129_35013

9. 3alpha,7alpha,12alpha,24-tetrahydroxy-5beta-cholestanoyl-CoA:NAD+ oxidoreductase (rxn15495_c0), EC 1.1.1.35
   NAD + (24R,25R)-3alpha,7alpha,12alpha,24-Tetrahydroxy-5beta-cholestan-26- oyl-CoA <-> H+ + NADH + 3alpha,7alpha,12alpha-Trihydroxy-5beta-24-oxocholestanoyl-CoA  (cytosol)
   Genes: scaffold00025_34129_35013

10. (3S)-3-Hydroxyacyl-CoA:NAD+ oxidoreductase (rxn03860_c0), EC 1.1.1.35
   NAD + (Hydroxymethylphenyl)succinyl-CoA <-> H+ + NADH + Benzoylsuccinyl-CoA  (cytosol)
   Genes: scaffold00025_34129_35013

11. (S)-3-hydroxyacyl-CoA:NAD+ oxidoreductase (rxn04750_c0), EC 1.1.1.35
   H+ + NADH + 3-Oxoadipyl-CoA -> NAD + (3S)-3-Hydroxyadipyl-CoA  (cytosol)
   Genes: scaffold00025_34129_35013

12. (3S)-3-Hydroxyacyl-CoA:NAD+ oxidoreductase (rxn06037_c0), EC 1.1.1.35
   NAD + (S)-3-Hydroxyacyl-CoA <-> H+ + NADH + 3-Oxoacyl-CoA  (cytosol)
   Genes: scaffold00025_34129_35013

13. (S)-3-Hydroxytetradecanoyl-CoA:NAD+ oxidoreductase (rxn06777_c0), EC 1.1.1.35
   H+ + NADH + 3-Oxotetradecanoyl-CoA -> NAD + (S)-3-Hydroxytetradecanoyl-CoA  (cytosol)
   Genes: scaffold00025_34129_35013

14. rxn07680 (rxn07680_c0), EC 1.1.1.35
   NAD + 3-Hydroxy-OPC8-CoA <-> H+ + NADH + 3-Oxo-OPC8-CoA  (cytosol)
   Genes: scaffold00025_34129_35013

15. rxn07684 (rxn07684_c0), EC 1.1.1.35
   NAD + 3-Hydroxy-OPC6-CoA <-> H+ + NADH + 3-Oxo-OPC6-CoA  (cytosol)
   Genes: scaffold00025_34129_35013

16. rxn07688 (rxn07688_c0), EC 1.1.1.35
   NAD + 3-Hydroxy-OPC4-CoA <-> H+ + NADH + 3-Oxo-OPC4-CoA  (cytosol)
   Genes: scaffold00025_34129_35013

17. 3-hydroxy-5-methylhex-4-enoyl-CoA:NAD+ oxidoreductase (rxn07883_c0), EC 1.1.1.35
   NAD + 3-Hydroxy-5-methylhex-4-enoyl-CoA <-> H+ + NADH + 5-Methyl-3-oxo-4-hexenoyl-CoA  (cytosol)
   Genes: scaffold00025_34129_35013

18. 3-hydroxyacyl-CoA dehydrogenase (3-oxooctadecanoyl-CoA) (rxn08700_c0), EC 1.1.1.35
   NAD + (S)-3-Hydroxyoctadecanoyl-CoA -> H+ + NADH + 3-Oxostearoyl-CoA  (cytosol)
   Genes: scaffold00025_34129_35013

19. 3-Hydroxy-2-methylpropanoate:NAD+ oxidoreductase (rxn15510_c0), EC 1.1.1.35
   NAD + (2R)-3-hydroxy-2-methylpropanoate <-> H+ + NADH + (2S)-2-methyl-3-oxopropanoate  (cytosol)
   Genes: scaffold00025_34129_35013